De Novo Triacylglycerol Biosynthesis TG(18:0/22:5(4Z,7Z,10Z,13Z,16Z)/24:1(15Z)) (SMP0074838, PW075854)

Organism: Bos taurus
Category: Metabolic

Description:
A triglyceride (TG, triacylglycerol, TAG, or triacylglyceride) is an ester derived from glycerol and three fatty acids. Triglycerides are the main constituents of body fat in humans and other animals, as well as vegetable fat. They are also present in the blood to enable the bidirectional transference of adipose fat and blood glucose from the liver, and are a major component of human skin oils (Wikipedia). De novo biosynthesis of triglycerides is also known as the phosphatidic acid pathway, and it is mainly associated with the liver and adipose tissue. All membrane-localized enzymes are coloured dark green in the image. First, dihydroxyacetone phosphate (or glycerone phosphate) from glycolysis is used by the cytosolic enzyme glycerol-3-phosphate dehydrogenase [NAD(+)] to synthesize sn-glycerol 3-phosphate. Second, the mitochondrial outer membrane enzyme glycerol-3-phosphate acyltransferase esterifies an acyl-group to the sn-1 position of sn-glycerol 3-phosphate to form 1-acyl-sn-glycerol 3-phosphate (lysophosphatidic acid or LPA). The next three steps are localized to the endoplasmic reticulum membrane. The enzyme 1-acyl-sn-glycerol-3-phosphate acyltransferase converts LPA into phosphatidic acid (1,2-diacyl-sn-glycerol 3-phosphate) by esterifying an acyl-group to the sn-2 position of the glycerol backbone. Next, magnesium-dependent phosphatidate phosphatase catalyzes the conversion of phosphatidic acid into diacylglycerol. Last, the enzyme diacylglycerol O-acyltransferase synthesizes triacylglycerol from diacylglycerol and a fatty acyl-CoA.

Reactions:
1. NADH + Dihydroxyacetone phosphate + Hydrogen Ion => NAD + Glycerol 3-phosphate; enzyme: Glycerol-3-phosphate dehydrogenase [NAD(+)], cytoplasmic (GPD1)
2. Stearoyl-CoA + Glycerol 3-phosphate => Coenzyme A + LPA(18:0/0:0); enzyme: Dihydroxyacetone phosphate acyltransferase (GNPAT)
3. Transport: LPA(18:0/0:0) [Mitochondrial Outer Membrane] => LPA(18:0/0:0) [Endoplasmic Reticulum Membrane]
4. Osbondoyl-CoA + LPA(18:0/0:0) => Coenzyme A + PA(18:0/22:5(4Z,7Z,10Z,13Z,16Z)); enzyme: 1-acyl-sn-glycerol-3-phosphate acyltransferase alpha (AGPAT1)
5. Water + PA(18:0/22:5(4Z,7Z,10Z,13Z,16Z)) => Phosphate + DG(18:0/22:5(4Z,7Z,10Z,13Z,16Z)/0:0); enzyme: Lipin 1 (LPIN1)
6. Nervonoyl-CoA + DG(18:0/22:5(4Z,7Z,10Z,13Z,16Z)/0:0) => Coenzyme A + TG(18:0/22:5(4Z,7Z,10Z,13Z,16Z)/24:1(15Z)); enzyme: Diacylglycerol O-acyltransferase 1 (DGAT1)

Linked pathways:
Glycolysis via Dihydroxyacetone phosphate

Proteins:
Glycerol-3-phosphate dehydrogenase [NAD(+)], cytoplasmic (GPD1, Q5EA88); Dihydroxyacetone phosphate acyltransferase (GNPAT, A4IF87); Lipin 1 (LPIN1, E1BPE8); Diacylglycerol O-acyltransferase 1 (DGAT1, Q8MK44); 1-acyl-sn-glycerol-3-phosphate acyltransferase alpha (AGPAT1, Q95JH2)

Metabolites:
Coenzyme A; DG(18:0/22:5(4Z,7Z,10Z,13Z,16Z)/0:0); Dihydroxyacetone phosphate; Glycerol 3-phosphate; Hydrogen Ion; LPA(18:0/0:0); NAD; NADH; Nervonoyl-CoA; Osbondoyl-CoA; PA(18:0/22:5(4Z,7Z,10Z,13Z,16Z)); Phosphate; Stearoyl-CoA; TG(18:0/22:5(4Z,7Z,10Z,13Z,16Z)/24:1(15Z)); Water